Exchange and demand reactions in Eggerthella sp. CAG:209
Subsystem of 1262875.0 (lanl/friendlyNets), a genome-scale metabolic model of Eggerthella sp. CAG:209. It holds 78 reactions.

Boundary reactions, extracellular space, both ways: H+; L-methionine R-oxide; Pb; L-alanylglycine; ala-L-Thr-L; PPi; ala-L-glu-L; L-Proline; Na+; Cd2+; L-Glutamate; Cu2+; Cys-Gly; NH3; Ni2+; K+; Gly-Met; Phosphate; L-Methionine; ala-L-asp-L; Gly-Phe; D-Methionine; L-Aspartate; Gly-Cys; XAN; Gly-Gln; Riboflavin; Glycine; Fe2+; L-Lactate; Formate; Gly-Tyr; Phosphonate; Mn2+; L-Methionine S-oxide; Cl-; Hg2+; Ala-Leu; gly-asp-L; gly-pro-L; Sulfate; Gly-Leu; BIOT; gly-glu-L; Ala-Gln; Uracil; met-L-ala-L; gly-asn-L; Ala-His; Ala-Ala; H2O; Mg; fe3; O2; CO2.
Boundary reactions, cytosol, leaves the system: Biomass; glycogen(n-1); S-Adenosyl-4-methylthio-2-oxobutanoate.
Boundary reactions, extracellular space, enters the system: L-Lysine; NADP; Thiamin; Folate; dATP; L-Tryptophan; GSH; TTP; Zn2+; Co2+; dGTP; Ca2+; CoA; GTP; 8-Amino-7-oxononanoate; Heme; Glycogen; 4-Hydroxybenzoate; 1,2-Diacyl-sn-glycerol dioctadecanoyl.
Boundary reactions, extracellular space, leaves the system: 7-8-Diaminononanoate.